Pyruvate metabolism in Komagataella phaffii GS115
Subsystem of P. pastoris model iMT1026 v3 (27410/group-assignment-2021-group-8-malonic-acid-in-k-phaffii), a genome-scale metabolic model of Komagataella phaffii GS115. It holds 11 reactions and 13 genes.

- Dihydroxyacetone phosphate → Phosphate + Methylglyoxal in the cytosol. methylglyoxal synthase (EC 4.2.3.3), no gene assigned.
- Reduced glutathione + Methylglyoxal → (R)-S-Lactoylglutathione in the cytosol. lactoylglutathione lyase (EC 4.4.1.5), encoded by PAS_chr4_0842.
- H2O + (R)-S-Lactoylglutathione → H+ + Reduced glutathione + D-Lactate in the cytosol. hydroxyacylglutathione hydrolase (EC 3.1.2.6), encoded by PAS_chr3_0783.
- 2 Ferricytochrome c [mitochondria] + D-Lactate [cytosol] → 2 H+ [cytosol] + 2 Ferrocytochrome C [mitochondria] + Pyruvate [cytosol]. D-lactate dehydrogenase, cytosolic/mitochondrial (EC 1.1.2.3), encoded by PAS_chr4_0272 or PAS_chr4_0018 or PAS_chr4_0018 or PAS_chr3_1021 or PAS_chr3_0674.
- ATP + Pyruvate + Bicarbonate → H+ + Phosphate + ADP + Oxaloacetate in the cytosol. pyruvate carboxylase (EC 6.4.1.1), encoded by PAS_chr2-2_0024.
- ATP + Oxaloacetate → CO2 + ADP + Phosphoenolpyruvate in the cytosol. phosphoenolpyruvate carboxykinase (EC 4.1.1.49), encoded by PAS_FragB_0061.
- H+ + NADPH + Methylglyoxal → NADP + L-Lactaldehyde in the cytosol. L-Lactaldehyde:NADP+ 1-oxidoreductase (EC 1.1.1.21), encoded by PAS_chr3_0744 or PAS_chr4_0336.
- NADP + L-Malate → Pyruvate + CO2 + NADPH in the mitochondria. malic enzyme (NADP), mitochondrial (EC 1.1.1.40), encoded by PAS_chr3_0181.
- H2O + Acetyl-CoA + Glyoxylate → H+ + CoA + L-Malate in the cytosol. malate synthase (EC 2.3.3.9), encoded by PAS_chr4_0191 or PAS_chr1-4_0459.
- H2O + Acetyl-CoA + Glyoxylate → CoA + L-Malate + H+ in the peroxisome. malate synthase (EC 2.3.3.9), encoded by PAS_chr4_0191.
- NAD+ + L-Malate → Pyruvate + CO2 + NADH in the mitochondria. malic enzyme (NAD), mitochondrial (EC 1.1.1.38), encoded by PAS_chr3_0181.